Hpylori_iIT341.v1 (cnapy-org/metabolic-pathway-maps): Membrane Lipid Metabolism
Organism: an organism or community that the file does not name
8 reactions.
The model file names no subsystems; reactions are grouped by the subsystem or pathway that their identifiers have in BiGG, VMH, KEGG or MetaCyc, so a group may be only a fragment of its pathway.

1. acetyl-CoA C-acetyltransferase (ACACT1r), EC 2.3.1.9
   2 Acetyl-CoA <-> Acetoacetyl-CoA + Coenzyme A  (cytosol)

2. Fatty acid biosynthesis (n-C16:0) (C160SN)
   Acetoacetyl-ACP + 20 H+ + 6 Malonyl-[acyl-carrier protein] + 14 Nicotinamide adenine dinucleotide phosphate - reduced -> 6 acyl carrier protein + 6 CO2 + 7 H2O + 14 Nicotinamide adenine dinucleotide phosphate + Palmitoyl-ACP (n-C16:0ACP)  (cytosol)

3. Acetyl-CoA ACP transacylase (ACOATA), EC 2.3.1.-, 2.3.1.179, 2.3.1.180
   acyl carrier protein + Acetyl-CoA <-> Acetyl-ACP + Coenzyme A  (cytosol)

4. beta-ketoacyl-ACP synthase (KAS14), EC 2.3.1.-, 2.3.1.179, 2.3.1.180
   Acetyl-ACP + H+ + Malonyl-[acyl-carrier protein] -> acyl carrier protein + Acetoacetyl-ACP + CO2  (cytosol)

5. Malonyl-CoA-ACP transacylase (MCOATA), EC 2.3.1.-, 2.3.1.0, 2.3.1.39
   acyl carrier protein + Malonyl-CoA <-> Coenzyme A + Malonyl-[acyl-carrier protein]  (cytosol)

6. Fatty acid biosynthesis (n-C18:1) (C181SN)
   Acetoacetyl-ACP + 22 H+ + 7 Malonyl-[acyl-carrier protein] + 15 Nicotinamide adenine dinucleotide phosphate - reduced -> 7 acyl carrier protein + 7 CO2 + 8 H2O + 15 Nicotinamide adenine dinucleotide phosphate + cis-octadec-11-enoyl-[acyl-carrier protein] (n-C18:1)  (cytosol)

7. Fatty acid biosynthesis (n-C14:0) (C140SN)
   Acetoacetyl-ACP + 17 H+ + 5 Malonyl-[acyl-carrier protein] + 12 Nicotinamide adenine dinucleotide phosphate - reduced -> 5 acyl carrier protein + 5 CO2 + 6 H2O + Myristoyl-ACP (n-C14:0ACP) + 12 Nicotinamide adenine dinucleotide phosphate  (cytosol)

8. beta-ketoacyl-ACP synthase (2) (KAS15), EC 2.3.1.180
   Acetyl-CoA + H+ + Malonyl-[acyl-carrier protein] -> Acetoacetyl-ACP + CO2 + Coenzyme A  (cytosol)